Fatty acid biosynthesis in Listeria fleischmannii 1991
Subsystem of 1430899.3 (emmamglass/ProbioticsAndWomensHealth), a genome-scale metabolic model of Listeria fleischmannii 1991. It holds 40 reactions and 17 genes.
The model file names no subsystems; reactions are grouped by the subsystem or pathway that their identifiers have in BiGG, VMH, KEGG or MetaCyc, so a group may be only a fragment of its pathway.
Gene identifiers with a prefix, such as lio:JL53_07565, appear to be sequence matches in KEGG and can belong to other species.

reaction | equation | compartment | EC | gene rule | PMID
ACCOACr | ATP + Acetyl-CoA + H2CO3 => Malonyl-CoA + ADP + Phosphate + H+ | cytosol | 6.4.1.2 | lio:JL53_07565 or lmf:LMOf2365_1594 or lin:accD or panc:E2636_10565 or liv:LIV_1307 | -
FabD | H+ + Malonyl-CoA + ACP <=> CoA + Malonyl-acyl-carrierprotein- | cytosol | 2.3.1.39, 2.3.1.85, 2.3.1.86 | liv:LIV_1784 | -
3-oxo-hexanoyl-[acyl-carrier protein] synthase | Malonyl-acyl-carrierprotein- + Butyryl-ACP <=> ACP + CO2 + 3-Oxohexanoyl-[acp] | cytosol | 2.3.1.179, 2.3.1.180, 2.3.1.41 | lin:lin2304 | -
3-Hydroxyhexanoyl-[Acyl-Carrier Protein] Reductase | D-3-Hydroxyhexanoyl-[acp] + NADP <=> 3-Oxohexanoyl-[acp] + NADPH | cytosol | 1.1.1.100, 2.3.1.85, 2.3.1.86 | spoa:EQM13_17665 or dwd:DSCW_59070 or lin:fabG or lmo:lmo1394 or cbar:PATL70BA_1888 | -
3-oxoacyl-[acyl-carrier-protein] synthase | Myristoyl-ACP + Malonyl-acyl-carrierprotein- <=> CO2 + 3-oxohexadecanoyl-acp + ACP | cytosol | 2.3.1.179, 2.3.1.180, 2.3.1.41 | lin:lin2304 | -
(3R)-3-Hydroxypalmitoyl-[acyl-carrier-protein]:NADP+ oxidoreductase | R-3-hydroxypalmitoyl-acyl-carrierprotein- + NADP + 2 H+ <=> 3-oxohexadecanoyl-acp + NADPH | cytosol | 1.1.1.100, 2.3.1.85, 2.3.1.86 | spoa:EQM13_17665 or dwd:DSCW_59070 or lin:fabG or lmo:lmo1394 or cbar:PATL70BA_1888 | -
3-oxo-decanoyl-[acyl-carrier protein] synthase | Octanoyl-ACP + Malonyl-acyl-carrierprotein- <=> CO2 + 3-oxodecanoyl-acp + ACP | cytosol | 2.3.1.179, 2.3.1.180, 2.3.1.41 | lin:lin2304 | -
(3R)-3-Hydroxydecanoyl-[acyl-carrier-protein]:NADP+ oxidoreductase | (R)-3-Hydroxydecanoyl-[acyl-carrier protein] + NADP <=> 3-oxodecanoyl-acp + NADPH + H+ | cytosol | 1.1.1.100, 2.3.1.85, 2.3.1.86 | spoa:EQM13_17665 or dwd:DSCW_59070 or lin:fabG or lmo:lmo1394 or cbar:PATL70BA_1888 | -
Beta-Ketoacyl-Acp Synthetase | Dodecanoyl-ACP + Malonyl-acyl-carrierprotein- <=> CO2 + 3-oxotetradecanoyl-acp + ACP | cytosol | 2.3.1.179, 2.3.1.180, 2.3.1.41 | lin:lin2304 | -
3-Oxo-Meristoyl-[Acyl-Carrier Protein] Reductase | HMA + NADP <=> 3-oxotetradecanoyl-acp + NADPH | cytosol | 1.1.1.100, 2.3.1.85, 2.3.1.86 | spoa:EQM13_17665 or dwd:DSCW_59070 or lin:fabG or lmo:lmo1394 or cbar:PATL70BA_1888 | -
3-oxo-octanoyl-[acyl-carrier protein] synthase | H+ + Hexanoyl-ACP + Malonyl-acyl-carrierprotein- <=> CO2 + 3-oxooctanoyl-acp + ACP | cytosol | 2.3.1.179, 2.3.1.180, 2.3.1.41 | lin:lin2304 | -
(3R)-3-Hydroxyoctanoyl-[acyl-carrier-protein]:NADP+ oxidoreductase | (R)-3-Hydroxyoctanoyl-[acyl-carrier protein] + NADP <=> 3-oxooctanoyl-acp + NADPH + H+ | cytosol | 1.1.1.100, 2.3.1.85, 2.3.1.86 | spoa:EQM13_17665 or dwd:DSCW_59070 or lin:fabG or lmo:lmo1394 or cbar:PATL70BA_1888 | -
Acetoacetyl-[Acyl-Carrier Protein] Synthase | Acetyl-ACP + Malonyl-acyl-carrierprotein- <=> CO2 + Acetoacetyl-ACP + ACP | cytosol | 2.3.1.179, 2.3.1.180, 2.3.1.41 | lin:lin2304 | -
(3R)-3-Hydroxybutanoyl-[acyl-carrier protein]:NADP+ oxidoreductase | (R)-3-Hydroxybutanoyl-[acyl-carrier protein] + NADP <=> Acetoacetyl-ACP + NADPH | cytosol | 1.1.1.100, 2.3.1.85, 2.3.1.86 | spoa:EQM13_17665 or dwd:DSCW_59070 or lin:fabG or lmo:lmo1394 or cbar:PATL70BA_1888 | -
3-oxo-dodecanoyl-[acyl-carrier protein] synthase | Decanoyl-ACP + Malonyl-acyl-carrierprotein- <=> CO2 + 3-oxododecanoyl-acp + ACP | cytosol | 2.3.1.179, 2.3.1.180, 2.3.1.41 | lin:lin2304 | -
3-Oxo-Dodecanoyl-[Acyl-Carrier Protein] Reductase | D-3-Hydroxydodecanoyl-[acp] + NADP <=> 3-oxododecanoyl-acp + NADPH | cytosol | 1.1.1.100, 2.3.1.85, 2.3.1.86 | spoa:EQM13_17665 or dwd:DSCW_59070 or lin:fabG or lmo:lmo1394 or cbar:PATL70BA_1888 | -
3-Oxoacyl-[Acyl-Carrier-Protein] Synthase Homolog | H+ + hexadecanoyl-acp + Malonyl-acyl-carrierprotein- <=> 3-Oxostearoyl-[acp] + CO2 + ACP | cytosol | 2.3.1.-, 2.3.1.179, 2.3.1.41 | lin:lin2304 | -
Acetyl-Coa Acp Transacylase | Acetyl-CoA + ACP <=> CoA + Acetyl-ACP | cytosol | 2.3.1.179, 2.3.1.180, 2.3.1.38 | - | -
C-acyltransferase(decarboxylating, oxoacyl- and enoyl-reducing) | Myristoyl-ACP + NAD <=> (2E)-Tetradecenoyl-[acp] + NADH + 2 H+ | cytosol | 1.3.1.9, 2.3.1.86 | lmo:lmo0970 or liv:LIV_0753 | -
C-acyltransferase(decarboxylating, oxoacyl- and enoyl-reducing and | NADP + Myristoyl-ACP <=> NADPH + 2 H+ + (2E)-Tetradecenoyl-[acp] | cytosol | 1.3.1.10, 2.3.1.85 | lmo:lmo0970 or lgz:NCTC10812_01163 | -
Fatty-Acid Synthase | HMA <=> H2O + (2E)-Tetradecenoyl-[acp] | cytosol | 2.3.1.85, 2.3.1.86, 4.2.1.59 | lmo:lmo2524 | -
Acyl-Coenzyme A Ligase | Palmitate + ATP + CoA => Palmitoyl-CoA + PPi + AMP + H+ | cytosol | 6.2.1.3 | ipo:Ilyop_2170 | -
Fatty-Acid Synthase | (R)-3-Hydroxyoctanoyl-[acyl-carrier protein] <=> H2O + (2E)-Octenoyl-[acp] | cytosol | 2.3.1.85, 2.3.1.86, 4.2.1.58 | lmo:lmo2524 | -
Enoyl-[Acyl-Carrier-Protein] Reductase (Nadph) (N-C8:0) | (2E)-Octenoyl-[acp] + NADPH + H+ <=> Octanoyl-ACP + NADP | cytosol | 1.3.1.10, 1.3.1.39, 2.3.1.85 | lmo:lmo0970 or lgz:NCTC10812_01163 | -
Trans Oct-2-Enoyl-[Acp] Reductase | NAD + Octanoyl-ACP <=> NADH + H+ + (2E)-Octenoyl-[acp] | cytosol | 1.3.1.9, 2.3.1.86 | lmo:lmo0970 or liv:LIV_0753 | -
Fatty-Acid Synthase | D-3-Hydroxyhexanoyl-[acp] <=> H2O + (2E)-Hexenoyl-[acp] | cytosol | 2.3.1.85, 2.3.1.86, 4.2.1.58 | lmo:lmo2524 | -
Enoyl-[Acyl-Carrier-Protein] Reductase (Nadph) (N-C6:0) | (2E)-Hexenoyl-[acp] + NADPH + H+ <=> Hexanoyl-ACP + NADP | cytosol | 1.3.1.10, 1.3.1.39, 2.3.1.85 | lmo:lmo0970 or lgz:NCTC10812_01163 | -
Trans Hex-2-Enoyl-[Acp]-Reductase | NAD + Hexanoyl-ACP <=> NADH + H+ + (2E)-Hexenoyl-[acp] | cytosol | 1.3.1.9, 2.3.1.86 | lmo:lmo0970 or liv:LIV_0753 | -
Fatty-Acid Synthase | (R)-3-Hydroxydecanoyl-[acyl-carrier protein] <=> H2O + H+ + (2E)-Decenoyl-[acp] | cytosol | 2.3.1.85, 2.3.1.86, 4.2.1.58 | lmo:lmo2524 | -
2enoyl-acp reductase (c10:0) | Decanoyl-ACP + NAD <=> (2E)-Decenoyl-[acp] + NADH + 2 H+ | cytosol | 1.3.1.9, 2.3.1.86 | lmo:lmo0970 or liv:LIV_0753 | -
Enoyl-[Acyl-Carrier-Protein] Reductase (Nadph) (N-C10:0) | NADPH + 2 H+ + (2E)-Decenoyl-[acp] <=> NADP + Decanoyl-ACP | cytosol | 1.3.1.10, 2.3.1.85 | lmo:lmo0970 or lgz:NCTC10812_01163 | -
Crotonoyl-[Acyl-Carrier-Protein] Hydratase | (R)-3-Hydroxybutanoyl-[acyl-carrier protein] <=> H2O + But-2-enoyl-[acyl-carrier protein] | cytosol | 4.2.1.58 | lmo:lmo2524 | -
2enoyl-acp reductase (c4:0) | Butyryl-ACP + NAD <=> But-2-enoyl-[acyl-carrier protein] + NADH + 2 H+ | cytosol | 1.3.1.9, 2.3.1.86 | lmo:lmo0970 or liv:LIV_0753 | -
Enoyl-[Acyl-Carrier-Protein] Reductase (Nadph) (N-C4:0) | NADPH + 2 H+ + But-2-enoyl-[acyl-carrier protein] <=> NADP + Butyryl-ACP | cytosol | 1.3.1.10 | lmo:lmo0970 or lgz:NCTC10812_01163 | -
Fatty-Acid Synthase | D-3-Hydroxydodecanoyl-[acp] <=> H2O + (2E)-Dodecenoyl-[acp] | cytosol | 2.3.1.85, 2.3.1.86, 4.2.1.58 | lmo:lmo2524 | -
Trans Dodec-2-Enoyl-[Acp] Reductase | Dodecanoyl-ACP + NAD <=> (2E)-Dodecenoyl-[acp] + NADH + 2 H+ | cytosol | 1.3.1.9, 2.3.1.86 | lmo:lmo0970 or liv:LIV_0753 | -
Enoyl-[Acyl-Carrier-Protein] Reductase (Nadph) (N-C12:0) | NADPH + 2 H+ + (2E)-Dodecenoyl-[acp] <=> NADP + Dodecanoyl-ACP | cytosol | 1.3.1.10, 1.3.1.39, 2.3.1.85 | lmo:lmo0970 or lgz:NCTC10812_01163 | -
Fatty-Acid Synthase | 2 H+ + R-3-hydroxypalmitoyl-acyl-carrierprotein- <=> H2O + (2E)-Hexadecenoyl-[acp] | cytosol | 2.3.1.85, 2.3.1.86, 4.2.1.61 | lmo:lmo2524 | -
Hexadecanoyl-[Acyl-Carrier Protein:Malonyl-Coa | (2E)-Hexadecenoyl-[acp] + NADPH + H+ <=> hexadecanoyl-acp + NADP | cytosol | 1.3.1.10, 2.3.1.85 | lmo:lmo0970 or lgz:NCTC10812_01163 | -
2enoyl-acp reductase (c16:0) | NAD + hexadecanoyl-acp <=> NADH + H+ + (2E)-Hexadecenoyl-[acp] | cytosol | 1.3.1.9, 2.3.1.86 | lmo:lmo0970 or liv:LIV_0753 | -

Genes: lio:JL53_07565, lmf:LMOf2365_1594, lin:accD, panc:E2636_10565, liv:LIV_1307, lmo:lmo0970, lgz:NCTC10812_01163, liv:LIV_0753, ipo:Ilyop_2170, spoa:EQM13_17665, dwd:DSCW_59070, lin:fabG, lmo:lmo1394, cbar:PATL70BA_1888, lin:lin2304, liv:LIV_1784, lmo:lmo2524